One subsystem of AGORA2 Eubacterium limosum KIST612, a genome-scale metabolic model of Eubacterium limosum KIST612, version 2.01: 10 reactions and 10 genes.

reaction | equation | compartment | EC | gene rule | PMID
adenylsuccinate lyase | N6-(1,2-Dicarboxyethyl)-AMP ⇌ AMP + Fumarate | cytosol | 4.3.2.2 | 903814.3.peg.1122 | -
adenylosuccinate lyase | (S)-2-[5-Amino-1-(5-phospho-D-ribosyl)imidazole-4-carboxamido]succinate ⇌ 5-Amino-1-(5-Phospho-D-ribosyl)imidazole-4-carboxamide + Fumarate | cytosol | 4.3.2.2 | 903814.3.peg.1122 | -
Phosphoribosylaminoimidazolecarboxamide Formyltransferase | 10-Formyltetrahydrofolate + 5-Amino-1-(5-Phospho-D-ribosyl)imidazole-4-carboxamide ⇌ 5-Formamido-1-(5-phospho-D-ribosyl)imidazole-4-carboxamide + 5,6,7,8-Tetrahydrofolate | cytosol | 2.1.2.3 | 903814.3.1108_12.peg or 903814.3.1587_12.peg | -
IMP Cyclohydrolase | Water + IMP ⇌ 5-Formamido-1-(5-phospho-D-ribosyl)imidazole-4-carboxamide | cytosol | 2.1.2.3, 3.5.4.10 | 903814.3.1108_12.peg | -
Glutamine Phosphoribosyldiphosphate Amidotransferase | L-glutamine + Water + 5-Phospho-alpha-D-ribose 1-diphosphate → L-glutamate + Diphosphate + 5-Phospho-beta-D-ribosylamine | cytosol | 2.4.2.14 | 903814.3.1105.peg or 903814.3.2314.peg | -
phosphoribosylglycinamide synthetase | ATP + Glycine + 5-Phospho-beta-D-ribosylamine → ADP + N1-(5-Phospho-D-ribosyl)glycinamide + proton + hydrogenphosphate | cytosol | 6.3.4.13 | 903814.3.1101_5_6.peg or 903814.3.1109_5_6.peg | -
phosphoribosylglycinamide formyltransferase, irreversible | 10-Formyltetrahydrofolate + N1-(5-Phospho-D-ribosyl)glycinamide → N2-Formyl-N1-(5-phospho-D-ribosyl)glycinamide + proton + 5,6,7,8-Tetrahydrofolate | cytosol | 2.1.2.2 | 903814.3.1107_3.peg | -
Phosphoribosylformylglycinamidine Synthase | ATP + N2-Formyl-N1-(5-phospho-D-ribosyl)glycinamide + L-glutamine + Water → ADP + 2-(Formamido)-N1-(5-phospho-D-ribosyl)acetamidine + L-glutamate + proton + hydrogenphosphate | cytosol | 6.3.5.3 | 903814.3.1101_5_6.peg or 903814.3.1101_5_6.peg or 903814.3.1109_5_6.peg or 903814.3.1109_5_6.peg | -
phosphoribosylaminoimidazole synthase | ATP + 2-(Formamido)-N1-(5-phospho-D-ribosyl)acetamidine → ADP + 5-amino-1-(5-phospho-D-ribosyl)imidazole + 2 proton + hydrogenphosphate | cytosol | 6.3.3.1 | 903814.3.1106_8.peg | -
phosphoribosylaminoimidazolesuccinocarboxamide synthase | 5-amino-1-(5-phospho-D-ribosyl)imidazole-4-carboxylate + L-aspartate + ATP → (S)-2-[5-Amino-1-(5-phospho-D-ribosyl)imidazole-4-carboxamido]succinate + ADP + proton + hydrogenphosphate | cytosol | 6.3.2.6 | 903814.3.1103_10.peg | -

Subsystem: Purine synthesis